One subsystem of Path2Models BMID000000140532, a genome-scale metabolic model of Beijerinckia indica subsp. indica (strain ATCC 9039 / DSM 1715 / NCIB 8712): 22 reactions and 26 genes.
The model assigns no subsystems; reactions are grouped by the KEGG pathway of their KEGG reaction, so a group may be only a fragment of its pathway. Arrows are two-way because the pipeline did not curate directions.

- (6S)-5,6,7,8-tetrahydrofolate + N-formylmethionyl-tRNA(fMet) <=> 10-formyltetrahydrofolate(2-) + Met-tRNA(Met) in the intracellular. 10-Formyltetrahydrofolate:L-methionyl-tRNA N-formyltransferase (EC 2.1.2.9), encoded by Bind_0497.
- H(+) + diphosphate(3-) + AMP + Met-tRNA(Met) <=> ATP + L-methionine zwitterion + tRNA(Met) in the intracellular. L-Methionine:tRNAMet ligase (AMP-forming) (EC 6.1.1.10), encoded by Bind_1534.
- H(+) + ATP + L-cysteine zwitterion + tRNA(Cys) <=> diphosphate(3-) + AMP + L-cysteinyl-tRNA(Cys) in the intracellular. L-Cysteine:tRNA(Cys) ligase (AMP-forming) (EC 6.1.1.16), encoded by Bind_1915.
- ATP + L-glutamate + tRNA(Glu) <=> diphosphate(3-) + AMP + L-glutamyl-tRNA(Glu) in the intracellular. L-glutamate:tRNA(Glu) ligase (AMP-forming) (EC 6.1.1.17, 6.1.1.24), encoded by Bind_1410 or Bind_3674.
- H2O + ATP + L-glutamine zwitterion + L-glutamyl-tRNA(Glu) <=> 2 H(+) + ADP + L-glutamate + Gln-tRNA(Gln) + phosphate in the intracellular. Glu-tRNA(Gln):L-glutamine amido-ligase(ADP-forming) (EC 6.3.5.7), encoded by Bind_1877 or Bind_1878 or Bind_1879.
- H2O + ATP + L-glutamine zwitterion + L-aspartyl-tRNA(Asn) <=> 2 H(+) + ADP + L-glutamate + Asn-tRNA(Asn) + phosphate in the intracellular. Asp-tRNA(Asn):L-glutamine amido-ligase (ADP-forming) (EC 6.3.5.6), encoded by Bind_1877 or Bind_1878 or Bind_1879.
- H(+) + diphosphate(3-) + AMP + L-isoleucyl-tRNA(Ile) <=> L-isoleucine zwitterion + ATP + tRNA(Ile) in the intracellular. L-Isoleucine:tRNA(Ile) ligase (AMP-forming) (EC 6.1.1.5), encoded by Bind_1006.
- H(+) + diphosphate(3-) + AMP + L-histidyl-tRNA(His) <=> L-histidine zwitterion + ATP + tRNA(His) in the intracellular. L-Histidine:tRNA(His) ligase (AMP-forming) (EC 6.1.1.21), encoded by Bind_1776.
- H(+) + diphosphate(3-) + AMP + L-phenylalanyl-tRNA(Phe) <=> ATP + tRNA(Phe) + L-phenylalanine in the intracellular. L-Phenylalanine:tRNA(Ala) ligase (AMP-forming) (EC 6.1.1.20), encoded by Bind_2157 or Bind_3247.
- 2 H(+) + diphosphate(3-) + AMP + Arg-tRNA(Arg) <=> ATP + L-argininium(1+) + tRNA(Arg) in the intracellular. L-Arginine:tRNA(Arg) ligase (AMP-forming) (EC 6.1.1.19), encoded by Bind_2710.
- H(+) + diphosphate(3-) + AMP + glycyl-tRNA(Gly) <=> glycine + ATP + tRNA(Gly) in the intracellular. glycine:tRNA(Gly) ligase (AMP-forming) (EC 6.1.1.14), encoded by Bind_1979 or Bind_2126.
- ATP + L-aspartate(1-) + tRNA(Asp) <=> diphosphate(3-) + AMP + L-aspartyl-tRNA(Asn) in the intracellular. L-Aspartate:tRNA(Asp) ligase (AMP-forming) (EC 6.1.1.12, 6.1.1.23), encoded by Bind_1396.
- H(+) + diphosphate(3-) + AMP + L-seryl-tRNA(Ser) <=> ATP + L-serine + tRNA(Ser) in the intracellular. L-Serine:tRNA(Ser) ligase (AMP-forming) (EC 6.1.1.11), encoded by Bind_2702.
- H(+) + ATP + L-serine + tRNA(Sec) <=> diphosphate(3-) + AMP + L-seryl-tRNA(Sec) in the intracellular. L-serine:tRNASec ligase (AMP-forming) (EC 6.1.1.11), encoded by Bind_2702.
- H(+) + diphosphate(3-) + AMP + L-valyl-tRNA(Val) <=> L-valine zwitterion + ATP + tRNA(Val) in the intracellular. L-Valine:tRNAVal ligase (AMP-forming) (EC 6.1.1.9), encoded by Bind_1723.
- H(+) + diphosphate(3-) + AMP + Ala-tRNA(Ala) <=> ATP + L-alanine zwitterion + tRNA(Ala) in the intracellular. L-Alanine:tRNA(Ala) ligase (AMP-forming) (EC 6.1.1.7), encoded by Bind_2405.
- H(+) + ATP + L-lysinium(1+) + MNXM95609 <=> diphosphate(3-) + AMP + L-lysyl-tRNA(Lys) in the intracellular. L-Lysine:tRNALys ligase (AMP-forming) (EC 6.1.1.6), encoded by Bind_1065 or Bind_3224.
- H(+) + diphosphate(3-) + AMP + Leu-tRNA(Leu) <=> L-leucine zwitterion + ATP + tRNA(Leu) in the intracellular. L-Leucine:tRNA(Leu) ligase (AMP-forming) (EC 6.1.1.4), encoded by Bind_0225.
- H(+) + diphosphate(3-) + AMP + L-threonyl-tRNA(Thr) <=> L-threonine zwitterion + ATP + tRNA(Thr) in the intracellular. L-Threonine:tRNA(Thr) ligase (AMP-forming) (EC 6.1.1.3), encoded by Bind_2368.
- H(+) + diphosphate(3-) + AMP + L-tryptophyl-tRNA(Trp) <=> ATP + tRNA(Trp) + L-tryptophan zwitterion in the intracellular. L-Tryptophan -tRNA(Trp) ligase (AMP-forming) (EC 6.1.1.2), encoded by Bind_0360.
- H(+) + diphosphate(3-) + AMP + L-tyrosyl-tRNA(Tyr) <=> ATP + L-tyrosine zwitterion + tRNA(Tyr) in the intracellular. L-Tyrosine:tRNA(Tyr) ligase (AMP-forming) (EC 6.1.1.1), encoded by Bind_0020.
- H(+) + diphosphate(3-) + AMP + L-prolyl-tRNA(Pro) <=> L-proline + ATP + tRNA(Pro) in the intracellular. L-proline:tRNA(Pro) ligase (AMP-forming) (EC 6.1.1.15), encoded by Bind_1797.

Subsystem: Aminoacyl-tRNA biosynthesis